D-Glutamine and D-glutamate metabolism in Lacticaseibacillus casei
Subsystem of Lactobacillus casei strain LC5 (Tjmoutinho/Lactobacillus), a genome-scale metabolic model of Lacticaseibacillus casei. It holds 3 reactions and 3 genes.
The model file names no subsystems; reactions are grouped by the subsystem or pathway that their identifiers have in BiGG, VMH, KEGG or MetaCyc, so a group may be only a fragment of its pathway.

1. glutamate racemase (rxn00193_c), EC 5.1.1.3
   L-Glutamate <=> D-Glutamate  (cytosol)
   Genes: 1582__SBML_DOTcSBML_DOT__peg_._737 or 1582__SBML_DOTcSBML_DOT__peg_._103

2. UDP-N-acetylmuramoyl-L-alanine:D-glutamate ligase(ADP-forming) (rxn02008_c), EC 6.3.2.9
   ATP + D-Glutamate + UDP-N-acetylmuramoyl-L-alanine => ADP + Phosphate + H+ + UDP-N-acetylmuramoyl-L-alanyl-D-glutamate  (cytosol)
   Genes: 1582__SBML_DOTcSBML_DOT__peg_._1293

3. UDP-N-acetylmuramate:L-alanine ligase (ADP-forming) (rxn02286_c), EC 6.3.2.8
   ATP + L-Alanine + UDP-MurNAc => ADP + Phosphate + H+ + UDP-N-acetylmuramoyl-L-alanine  (cytosol)